all_models_refined (auz107/DS_Lab): Lysine biosynthesis
Organism: Chlamydomonas reinhardtii
6 reactions and 7 genes.

1. dihydrodipicolinate synthase (DHDPS)
   L-Aspartate 4-semialdehyde + Pyruvate → 2,3-Dihydrodipicolinate + H+ + 2 H2O  (cytosol)
   Genes: CRv4_Au5.s2.g8946.t1

2. dihydrodipicolinate reductase (DHPR), EC 1.5.1.34
   2,3-Dihydrodipicolinate + H+ + Nicotinamide adenine dinucleotide phosphate - reduced → Nicotinamide adenine dinucleotide phosphate + 2,3,4,5-Tetrahydrodipicolinate  (cytosol)
   Genes: CRv4_Au5.s14.g5615.t1

3. LL-diaminopimelate aminotransferase (DAPAT)
   L-Glutamate + H+ + H2O + 2,3,4,5-Tetrahydrodipicolinate ⇌ LL-2,6-Diaminoheptanedioate + 2-Oxoglutarate  (cytosol)
   Genes: CRv4_Au5.s17.g7728.t1

4. diaminopimelate epimerase (DAPEP)
   LL-2,6-Diaminoheptanedioate ⇌ meso-2,6-Diaminoheptanedioate  (cytosol)
   Genes: CRv4_Au5.s5.g12095.t1

5. diaminopimelate decarboxylase (DAPDC), EC 4.1.1.20
   meso-2,6-Diaminoheptanedioate + H+ → CO2 + L-Lysine  (cytosol)
   Genes: CRv4_Au5.s1.g1969.t1

6. lysine---tRNA ligase (LYSTL)
   ATP + L-Lysine + tRNA(Lys) → AMP + L-Lysine-tRNA (Lys) + Diphosphate  (mitochondrion)
   Genes: CRv4_Au5.s3.g10365.t1 or CRv4_Au5.s6.g13321.t1